One subsystem of BiGGr 562_15196, a genome-scale metabolic model of Escherichia coli (genome 562.15196): 26 reactions and 21 genes.
The model file names no subsystems; reactions are grouped by the subsystem or pathway that their identifiers have in BiGG, VMH, KEGG or MetaCyc, so a group may be only a fragment of its pathway.

reaction | equation | compartment | EC | gene rule | PMID
dihydroorotase | (S)-dihydroorotate + water <-> N-carbamoyl-L-aspartate(2-) + hydron | cytosol | 3.5.2.3 | AOILFCCJ_04269 | -
orotidine-5'-phosphate decarboxylase | hydron + orotidine 5'-phosphate(3-) -> carbon dioxide + uridine 5'-monophosphate(2-) | cytosol | 4.1.1.23 | AOILFCCJ_04056 | -
GMP reductase | guanosine 5'-monophosphate(2-) + 2 hydron + NADPH(4-) -> IMP(2-) + NADP(3-) + ammonium | cytosol | 1.7.1.7 | AOILFCCJ_00631 | -
IMP cyclohydrolase | water + IMP(2-) <-> 5-formamido-1-(5-phospho-D-ribosyl)imidazole-4-carboxamide(2-) | cytosol | 2.1.2.3, 3.5.4.10 | AOILFCCJ_01157 | -
phosphoribosylaminoimidazolecarboxamide formyltransferase | (6R)-10-formyltetrahydrofolate(2-) + 5-amino-1-(5-phospho-D-ribosyl)imidazole-4-carboxamide(2-) <-> 5-formamido-1-(5-phospho-D-ribosyl)imidazole-4-carboxamide(2-) + (6S)-5,6,7,8-tetrahydrofolate(2-) | cytosol | 2.1.2.3 | AOILFCCJ_01157 | -
phosphoribosylglycinamide formyltransferase | (6R)-10-formyltetrahydrofolate(2-) + N(1)-(5-phospho-beta-D-ribosyl)glycinamide(1-) <-> N(2)-formyl-N(1)-(5-phospho-beta-D-ribosyl)glycinamide(2-) + hydron + (6S)-5,6,7,8-tetrahydrofolate(2-) | cytosol | 2.1.2.2 | AOILFCCJ_02826 | -
phosphoribosylformylglycinamidine synthase | ATP(4-) + N(2)-formyl-N(1)-(5-phospho-beta-D-ribosyl)glycinamide(2-) + L-glutamine + water -> ADP(3-) + 2-formamido-N(1)-(5-O-phosphonato-beta-D-ribosyl)acetamidine + L-glutamate(1-) + hydron + hydrogenphosphate | cytosol | 6.3.5.3 | AOILFCCJ_02768 | -
phosphoribosylglycinamide synthase | ATP(4-) + glycine + 5-phospho-beta-D-ribosylaminium(1-) <-> ADP(3-) + N(1)-(5-phospho-beta-D-ribosyl)glycinamide(1-) + hydron + hydrogenphosphate | cytosol | 6.3.4.13 | AOILFCCJ_01158 | -
GAR transformylase-T | ATP(4-) + formate + N(1)-(5-phospho-beta-D-ribosyl)glycinamide(1-) -> ADP(3-) + N(2)-formyl-N(1)-(5-phospho-beta-D-ribosyl)glycinamide(2-) + hydron + hydrogenphosphate | cytosol | 2.1.2, 2.1.2.- | AOILFCCJ_03519 | -
IMP dehydrogenase | water + IMP(2-) + NAD(1-) -> hydron + NADH(2-) + 5'-xanthylate(2-) | cytosol | 1.1.1.205 | AOILFCCJ_02817 | -
GMP synthase | ATP(4-) + L-glutamine + water + 5'-xanthylate(2-) -> adenosine 5'-monophosphate(2-) + L-glutamate(1-) + guanosine 5'-monophosphate(2-) + 2 hydron + diphosphate(3-) | cytosol | 6.3.5.2 | AOILFCCJ_02818 | -
adenylsuccinate lyase | N(6)-(1,2-dicarboxylatoethyl)-AMP(4-) <-> adenosine 5'-monophosphate(2-) + fumarate(2-) | cytosol | 4.3.2.2 | AOILFCCJ_04201 | -
adenylosuccinate lyase | SAICAR(4-) <-> 5-amino-1-(5-phospho-D-ribosyl)imidazole-4-carboxamide(2-) + fumarate(2-) | cytosol | 4.3.2.2 | AOILFCCJ_04201 | -
Fumarate dependent DHORD | (S)-dihydroorotate + fumarate(2-) -> orotate + succinate(2-) | cytosol | 1.3.98.1 | - | -
orotate phosphoribosyltransferase | orotidine 5'-phosphate(3-) + diphosphate(3-) <-> orotate + 5-O-phosphonato-alpha-D-ribofuranosyl diphosphate(5-) | cytosol | 2.4.2.10 | AOILFCCJ_01567 | -
glutamine phosphoribosyldiphosphate amidotransferase | L-glutamine + water + 5-O-phosphonato-alpha-D-ribofuranosyl diphosphate(5-) -> L-glutamate(1-) + diphosphate(3-) + 5-phospho-beta-D-ribosylaminium(1-) | cytosol | 2.4.2.14 | AOILFCCJ_02999 | -
GMP synthase | ATP(4-) + ammonium + 5'-xanthylate(2-) -> adenosine 5'-monophosphate(2-) + guanosine 5'-monophosphate(2-) + 2 hydron + diphosphate(3-) | cytosol | 6.3.5.2 | AOILFCCJ_02818 | -
adenylosuccinate synthase | L-aspartate(1-) + GTP(4-) + IMP(2-) -> N(6)-(1,2-dicarboxylatoethyl)-AMP(4-) + GDP(3-) + 2 hydron + hydrogenphosphate | cytosol | 6.3.4.4 | AOILFCCJ_00965 | -
dihydroorotic acid (menaquinone-8) | (S)-dihydroorotate + menaquinone-8 -> menaquinol-8 + orotate | cytosol | - | AOILFCCJ_04382 | -
phosphoribosylaminoimidazole carboxylase (mutase rxn) | 5-amino-1-(5-phosphonato-D-ribosyl)imidazole-4-carboxylate <-> 5-carboxylatoamino-1-(5-O-phosphonato-D-ribosyl)imidazole(3-) | cytosol | 5.4.99.18 | AOILFCCJ_00259 | -
dihydoorotic acid dehydrogenase (quinone8) | (S)-dihydroorotate + ubiquinone-8 -> orotate + ubiquinol-8 | cytosol | - | AOILFCCJ_04382 | -
CTP synthase (glutamine) | ATP(4-) + L-glutamine + water + UTP(4-) -> ADP(3-) + CTP(4-) + L-glutamate(1-) + 2 hydron + hydrogenphosphate | cytosol | 6.3.4.2 | AOILFCCJ_02568 | -
phosphoribosylaminoimidazolesuccinocarboxamide synthase | 5-amino-1-(5-phosphonato-D-ribosyl)imidazole-4-carboxylate + L-aspartate(1-) + ATP(4-) -> SAICAR(4-) + ADP(3-) + hydron + hydrogenphosphate | cytosol | 6.3.2.6 | AOILFCCJ_02853 | -
yUMP synthetase | D-ribofuranose 5-phosphate(2-) + uracil <-> water + pseudouridine 5'-phosphate(2-) | cytosol | - | AOILFCCJ_03152 | -
pseudouridine kinase | ATP(4-) + pseudouridine -> ADP(3-) + hydron + pseudouridine 5'-phosphate(2-) | cytosol | - | AOILFCCJ_03151 | -
Purine Nucleoside Phorphoramidase | N(epsilon)-(5'-guanylyl)-N(alpha)-acetyl-L-lysine methyl ester(1-) + water -> guanosine 5'-monophosphate(2-) + N(alpha)-acetyl-L-lysine methyl ester(1+) | cytosol | - | AOILFCCJ_04229 | -

Genes: AOILFCCJ_04269, AOILFCCJ_04056, AOILFCCJ_04382, AOILFCCJ_01567, AOILFCCJ_01157, AOILFCCJ_02817, AOILFCCJ_00259, AOILFCCJ_04201, AOILFCCJ_02568, AOILFCCJ_00965, AOILFCCJ_02818, AOILFCCJ_03519, AOILFCCJ_02999, AOILFCCJ_00631, AOILFCCJ_02826, AOILFCCJ_01158, AOILFCCJ_02768, AOILFCCJ_02853, AOILFCCJ_03152, AOILFCCJ_03151, AOILFCCJ_04229

Subsystem: Purine and Pyrimidine Biosynthesis